A KEGG organism pathway
Organism: Hypericibacter adhaerens (Prokaryotes > Bacteria > Alphaproteobacteria > Hypericibacter) (part 3 of 8)
Derived from the reference map by orthology, which does not show that the pathway is active here.

Reaction sequence 31
(1) 3-Phospho-D-glycerate <=> 3-Phosphonooxypyruvate. 3-Phospho-D-glycerate + NAD+ <=> 3-Phosphonooxypyruvate + NADH + H+ (R01513, EC 1.1.1.95). Catalysed by D-3-phosphoglycerate dehydrogenase / 2-oxoglutarate reductase: FRZ61_29530, serA (FRZ61_50200).
(2) 3-Phosphonooxypyruvate <=> O-Phospho-L-serine. O-Phospho-L-serine + 2-Oxoglutarate <=> 3-Phosphonooxypyruvate + L-Glutamate (R04173, EC 2.6.1.52). Catalysed by phosphoserine aminotransferase: FRZ61_50210.
(3) O-Phospho-L-serine <=> L-Serine. O-Phospho-L-serine + H2O <=> L-Serine + Orthophosphate (R00582, EC 3.1.3.3). Catalysed by phosphoserine phosphatase: FRZ61_50220.

Reaction sequence 32
(1) L-Glutamate <=> L-Glutamyl 5-phosphate. ATP + L-Glutamate <=> ADP + L-Glutamyl 5-phosphate (R00239, EC 2.7.2.11). Catalysed by glutamate 5-kinase: proB (FRZ61_46220).
(2) L-Glutamyl 5-phosphate <=> L-Glutamate 5-semialdehyde. L-Glutamate 5-semialdehyde + Orthophosphate + NADP+ <=> L-Glutamyl 5-phosphate + NADPH + H+ (R03313, EC 1.2.1.41). Catalysed by glutamate-5-semialdehyde dehydrogenase: proA (FRZ61_46230).
(3) L-Glutamate 5-semialdehyde <=> (S)-1-Pyrroline-5-carboxylate. L-Glutamate 5-semialdehyde <=> (S)-1-Pyrroline-5-carboxylate + H2O (R03314). Non-enzymatic.
(4) (S)-1-Pyrroline-5-carboxylate <=> L-Proline. L-Proline + NADP+ <=> (S)-1-Pyrroline-5-carboxylate + NADPH + H+ (R01251, EC 1.5.1.2). Catalysed by pyrroline-5-carboxylate reductase: proC (FRZ61_09570).

Reaction sequence 33
(1) Propanoyl-CoA <=> (S)-Methylmalonyl-CoA. ATP + Propanoyl-CoA + HCO3- <=> ADP + Orthophosphate + (S)-Methylmalonyl-CoA (R01859, EC 6.4.1.3). Catalysed by propionyl-CoA carboxylase alpha subunit: pccA (FRZ61_18470); propionyl-CoA carboxylase beta subunit: FRZ61_18450.
(2) (S)-Methylmalonyl-CoA <=> (R)-Methylmalonyl-CoA. (R)-Methylmalonyl-CoA <=> (S)-Methylmalonyl-CoA (R02765, EC 5.1.99.1). Catalysed by methylmalonyl-CoA/ethylmalonyl-CoA epimerase: FRZ61_22820.
(3) (R)-Methylmalonyl-CoA <=> Succinyl-CoA (R00833, EC 5.4.99.2). Catalysed by methylmalonyl-CoA mutase: mcmA (FRZ61_42810).

Reaction sequence 34
(1) Phosphatidylethanolamine <=> Phosphatidyl-N-methylethanolamine. S-Adenosyl-L-methionine + Phosphatidylethanolamine <=> S-Adenosyl-L-homocysteine + Phosphatidyl-N-methylethanolamine (R02056, EC 2.1.1.17). Catalysed by phosphatidylethanolamine/phosphatidyl-N-methylethanolamine N-methyltransferase: pmtA (FRZ61_49120).
(2) Phosphatidyl-N-methylethanolamine <=> Phosphatidyl-N-dimethylethanolamine. S-Adenosyl-L-methionine + Phosphatidyl-N-methylethanolamine <=> S-Adenosyl-L-homocysteine + Phosphatidyl-N-dimethylethanolamine (R03424, EC 2.1.1.71). Catalysed by phosphatidylethanolamine/phosphatidyl-N-methylethanolamine N-methyltransferase: pmtA.
(3) Phosphatidyl-N-dimethylethanolamine <=> Phosphatidylcholine. S-Adenosyl-L-methionine + Phosphatidyl-N-dimethylethanolamine <=> S-Adenosyl-L-homocysteine + Phosphatidylcholine (R01320, EC 2.1.1.71). Catalysed by phosphatidylethanolamine/phosphatidyl-N-methylethanolamine N-methyltransferase: pmtA.

Reaction sequence 35
(1) Phosphatidate <=> CDP-diacylglycerol. CTP + Phosphatidate <=> Diphosphate + CDP-diacylglycerol (R01799, EC 2.7.7.41). Catalysed by phosphatidate cytidylyltransferase: FRZ61_11080, FRZ61_22660.
(2) CDP-diacylglycerol <=> Phosphatidylserine. CDP-diacylglycerol + L-Serine <=> CMP + Phosphatidylserine (R01800, EC 2.7.8.8). Catalysed by CDP-diacylglycerol---serine O-phosphatidyltransferase: FRZ61_34190.
(3) Phosphatidylserine <=> Phosphatidylethanolamine. Phosphatidylserine <=> Phosphatidylethanolamine + CO2 (R02055, EC 4.1.1.65). Catalysed by phosphatidylserine decarboxylase: psd (FRZ61_34200).

Reaction sequence 36
(1) Carbamoyl phosphate + L-Ornithine <=> L-Citrulline. Carbamoyl phosphate + L-Ornithine <=> Orthophosphate + L-Citrulline (R01398, EC 2.1.3.3). Catalysed by ornithine carbamoyltransferase: argF (FRZ61_06100), arcB (FRZ61_28340).
(2) L-Citrulline + L-Aspartate <=> N-(L-Arginino)succinate. ATP + L-Citrulline + L-Aspartate <=> AMP + Diphosphate + N-(L-Arginino)succinate (R01954, EC 6.3.4.5). Catalysed by argininosuccinate synthase: argG (FRZ61_49010).
(3) N-(L-Arginino)succinate <=> L-Arginine + Fumarate. N-(L-Arginino)succinate <=> Fumarate + L-Arginine (R01086, EC 4.3.2.1). Catalysed by argininosuccinate lyase: argH (FRZ61_44330), argH (FRZ61_47960).

Reaction sequence 37
(1) D-Fructose 6-phosphate <=> D-Mannose 6-phosphate. D-Mannose 6-phosphate <=> D-Fructose 6-phosphate (R00772, EC 5.3.1.8). Catalysed by mannose-1-phosphate guanylyltransferase / mannose-6-phosphate isomerase: FRZ61_37540.
(2) D-Mannose 6-phosphate <=> D-Mannose 1-phosphate (R01818, EC 5.4.2.8). Catalysed by phosphomannomutase: FRZ61_13840.
(3) D-Mannose 1-phosphate <=> GDP-mannose. GTP + D-Mannose 1-phosphate <=> Diphosphate + GDP-mannose (R00885, EC 2.7.7.13). Catalysed by mannose-1-phosphate guanylyltransferase / mannose-6-phosphate isomerase: FRZ61_37540.

Reaction sequence 38
(1) L-Serine <=> O-Acetyl-L-serine. L-Serine + Acetyl-CoA <=> O-Acetyl-L-serine + CoA (R00586, EC 2.3.1.30). Catalysed by serine O-acetyltransferase: FRZ61_14560, FRZ61_34830.
(2) O-Acetyl-L-serine + Hydrogen sulfide <=> L-Cysteine. O-Acetyl-L-serine + Hydrogen sulfide <=> L-Cysteine + Acetate (R00897, EC 2.5.1.47). Catalysed by cysteine synthase: cysK2 (FRZ61_23820), cysK (FRZ61_31410), FRZ61_52700.

Reaction sequence 39
(1) L-Arginine <=> L-Ornithine. L-Arginine + H2O <=> L-Ornithine + Urea (R00551, EC 3.5.3.1). Catalysed by arginase: argI2 (FRZ61_47110).
(2) L-Ornithine <=> Putrescine. L-Ornithine <=> Putrescine + CO2 (R00670, EC 4.1.1.17). Catalysed by ornithine decarboxylase: FRZ61_07150, FRZ61_17410.

Reaction sequence 40
(1) L-Glutamate <=> gamma-L-Glutamyl-L-cysteine. ATP + L-Glutamate + L-Cysteine <=> ADP + Orthophosphate + gamma-L-Glutamyl-L-cysteine (R00894, EC 6.3.2.2). Catalysed by glutamate---cysteine ligase: gsh1 (FRZ61_07670).
(2) gamma-L-Glutamyl-L-cysteine <=> Glutathione. ATP + gamma-L-Glutamyl-L-cysteine + Glycine <=> ADP + Orthophosphate + Glutathione (R00497, EC 6.3.2.3). Catalysed by glutathione synthase: gshB (FRZ61_49860).

Reaction sequence 41
(1) Acetyl-CoA <=> Acetyl phosphate. Acetyl-CoA + Orthophosphate <=> CoA + Acetyl phosphate (R00230, EC 2.3.1.8). Catalysed by phosphate acetyltransferase: FRZ61_08760.
(2) Acetyl phosphate <=> Acetate. ATP + Acetate <=> ADP + Acetyl phosphate (R00315, EC 2.7.2.1). Catalysed by acetate kinase: ackA (FRZ61_08730), ackA (FRZ61_11830).

Reaction sequence 42
(1) (S)-Malate <=> Pyruvate + CO2. (S)-Malate + NADP+ <=> Pyruvate + CO2 + NADPH + H+ (R00216, EC 1.1.1.40). Catalysed by malate dehydrogenase (oxaloacetate-decarboxylating)(NADP+): maeB (FRZ61_18510), FRZ61_49410.
(2) Pyruvate <=> Phosphoenolpyruvate. ATP + Pyruvate + Orthophosphate <=> AMP + Phosphoenolpyruvate + Diphosphate (R00206, EC 2.7.9.1). Catalysed by pyruvate, orthophosphate dikinase: FRZ61_12350, FRZ61_13140.

Reaction sequence 43
(1) L-Proline <=> (S)-1-Pyrroline-5-carboxylate. L-Proline + Quinone <=> (S)-1-Pyrroline-5-carboxylate + Hydroquinone (R01253, EC 1.5.5.2). Catalysed by RHH-type transcriptional regulator, proline utilization regulon repressor / proline dehydrogenase / delta 1-pyrroline-5-carboxylate dehydrogenase: putA (FRZ61_13480).
(2) (S)-1-Pyrroline-5-carboxylate <=> L-Glutamate 5-semialdehyde. L-Glutamate 5-semialdehyde <=> (S)-1-Pyrroline-5-carboxylate + H2O (R03314). Non-enzymatic.
(3) L-Glutamate 5-semialdehyde <=> L-Glutamate. L-Glutamate 5-semialdehyde + NADP+ + H2O <=> L-Glutamate + NADPH + H+ (R13148, EC 1.2.1.88). Catalysed by RHH-type transcriptional regulator, proline utilization regulon repressor / proline dehydrogenase / delta 1-pyrroline-5-carboxylate dehydrogenase: putA.

Reaction sequence 44
(1) GDP-mannose <=> GDP-4-dehydro-6-deoxy-D-mannose. GDP-mannose <=> GDP-4-dehydro-6-deoxy-D-mannose + H2O (R00888, EC 4.2.1.47). Catalysed by GDPmannose 4,6-dehydratase: gmd (FRZ61_08280).
(2) GDP-4-dehydro-6-deoxy-D-mannose <=> GDP-L-fucose. GDP-L-fucose + NADP+ <=> GDP-4-dehydro-6-deoxy-D-mannose + NADPH + H+ (R05692, EC 1.1.1.271). Catalysed by GDP-L-fucose synthase: fcl (FRZ61_08290).

Reaction sequence 45
(1) UDP-glucose <=> UDP-glucuronate. UDP-glucose + H2O + 2 NAD+ <=> UDP-glucuronate + 2 NADH + 2 H+ (R00286, EC 1.1.1.22). Catalysed by UDPglucose 6-dehydrogenase: FRZ61_03680, FRZ61_13830.
(2) UDP-glucuronate <=> UDP-D-galacturonate (R01385, EC 5.1.3.6). Catalysed by UDP-glucuronate 4-epimerase: lspL (FRZ61_40070).

Reaction sequence 46 (genes listed for only part of it)
(1) Acetyl-CoA <=> Malonyl-CoA. Reaction R00742 (FRZ61_14300, accA, accD, FRZ61_06630, accB), as in step 1 of reaction sequence 28.
(2) Malonyl-CoA <=> 3-Oxopropanoate. Reaction R00740. No gene is listed for this step.
(3) 3-Oxopropanoate <=> 3-Hydroxypropanoate. Reaction R09289. No gene is listed for this step.
(4) 3-Hydroxypropanoate <=> 3-Hydroxypropionyl-CoA. Reaction R09286. No gene is listed for this step.
(5) 3-Hydroxypropionyl-CoA <=> Propenoyl-CoA. 3-Hydroxypropionyl-CoA <=> Propenoyl-CoA + H2O (R03045, EC 4.2.1.17). Catalysed by enoyl-CoA hydratase: FRZ61_52780.
(6) Propenoyl-CoA <=> Propanoyl-CoA. Propanoyl-CoA + NADP+ <=> Propenoyl-CoA + NADPH + H+ (R00919, EC 1.3.1.-). Catalysed by acrylyl-CoA reductase (NADPH): FRZ61_37520.
(7) Propanoyl-CoA <=> (S)-Methylmalonyl-CoA. Reaction R01859 (pccA, FRZ61_18450), as in step 1 of reaction sequence 33.
(8) (S)-Methylmalonyl-CoA <=> (R)-Methylmalonyl-CoA. Reaction R02765 (FRZ61_22820), as in step 2 of reaction sequence 33.
(9) (R)-Methylmalonyl-CoA <=> Succinyl-CoA. Reaction R00833 (mcmA), as in step 3 of reaction sequence 33.
(10) Succinyl-CoA <=> Succinate. Reaction R00406. No gene is listed for this step.
(11) Succinate <=> Fumarate. Reaction R02164 (sdhA, sdhB, sdhC, sdhD), as in step 8 of reaction sequence 3.
(12) Fumarate <=> (S)-Malate. Reaction R01082 (fumC), as in step 9 of reaction sequence 3.
(13) (S)-Malate <=> L-Malyl-CoA. Reaction R00406. No gene is listed for this step.
(14) L-Malyl-CoA <=> Acetyl-CoA + Glyoxylate (R00473, EC 4.1.3.24). Catalysed by malyl-CoA/(S)-citramalyl-CoA lyase: FRZ61_42590, FRZ61_45950.
(15) From the product of step 6: Propanoyl-CoA <=> L-erythro-3-Methylmalyl-CoA. Propanoyl-CoA + Glyoxylate <=> L-erythro-3-Methylmalyl-CoA (R00934, EC 4.1.3.24). Catalysed by malyl-CoA/(S)-citramalyl-CoA lyase: FRZ61_42590, FRZ61_45950.
(16) L-erythro-3-Methylmalyl-CoA <=> 2-Methylfumaryl-CoA. L-erythro-3-Methylmalyl-CoA <=> 2-Methylfumaryl-CoA + H2O (R05076, EC 4.2.1.148). Catalysed by 2-methylfumaryl-CoA hydratase: mch (FRZ61_47240).
(17) 2-Methylfumaryl-CoA <=> 3-Methylfumaryl-CoA (R09283, EC 5.4.1.3). Catalysed by 2-methylfumaryl-CoA isomerase: FRZ61_46020.
(18) 3-Methylfumaryl-CoA <=> (3S)-Citramalyl-CoA. 3-Methylfumaryl-CoA + H2O <=> (3S)-Citramalyl-CoA (R09282, EC 4.2.1.153). Catalysed by 3-methylfumaryl-CoA hydratase: FRZ61_08610.
(19) (3S)-Citramalyl-CoA <=> Acetyl-CoA + Pyruvate (R00237, EC 4.1.3.25). Catalysed by malyl-CoA/(S)-citramalyl-CoA lyase: FRZ61_42590, FRZ61_45950.

Reaction sequence 47 (genes listed for only part of it)
(1) Acetyl-CoA <=> Acetoacetyl-CoA. Reaction R00238 (thlA, FRZ61_17720, yfcY, atoB, FRZ61_51360, FRZ61_47730), as in step 28 of reaction sequence 2.
(2) Acetoacetyl-CoA <=> (R)-3-Hydroxybutanoyl-CoA. (R)-3-Hydroxybutanoyl-CoA + NADP+ <=> Acetoacetyl-CoA + NADPH + H+ (R01977, EC 1.1.1.36). Catalysed by acetoacetyl-CoA reductase: fabG (FRZ61_14330), FRZ61_44700.
(3) (R)-3-Hydroxybutanoyl-CoA <=> Crotonoyl-CoA. (R)-3-Hydroxybutanoyl-CoA <=> Crotonoyl-CoA + H2O (R03027, EC 4.2.1.55). Catalysed by 3-hydroxybutyryl-CoA dehydratase: maoC (FRZ61_01170), FRZ61_07030.
(4) Crotonoyl-CoA <=> (2S)-Ethylmalonyl-CoA. (2S)-Ethylmalonyl-CoA + NADP+ <=> Crotonoyl-CoA + CO2 + NADPH + H+ (R09291, EC 1.3.1.85). Catalysed by crotonyl-CoA carboxylase/reductase: adhP (FRZ61_01130), FRZ61_44220.
(5) (2S)-Ethylmalonyl-CoA <=> (2R)-Ethylmalonyl-CoA (R09979, EC 5.1.99.1). Catalysed by methylmalonyl-CoA/ethylmalonyl-CoA epimerase: FRZ61_22820.
(6) (2R)-Ethylmalonyl-CoA <=> (2S)-Methylsuccinyl-CoA (R09292, EC 5.4.99.63). Catalysed by ethylmalonyl-CoA mutase: FRZ61_44140.
(7) (2S)-Methylsuccinyl-CoA <=> 2-Methylfumaryl-CoA. (2S)-Methylsuccinyl-CoA + Electron-transferring flavoprotein <=> 2-Methylfumaryl-CoA + Reduced electron-transferring flavoprotein (R09293, EC 1.3.8.12). Catalysed by (2S)-methylsuccinyl-CoA dehydrogenase: FRZ61_44230.
(8) 2-Methylfumaryl-CoA <=> L-erythro-3-Methylmalyl-CoA. Reaction R05076 (mch), as in step 16 of reaction sequence 46.
(9) L-erythro-3-Methylmalyl-CoA <=> Propanoyl-CoA + Glyoxylate. Reaction R00934 (FRZ61_42590, FRZ61_45950), as in step 15 of reaction sequence 46.
(10) Glyoxylate <=> L-Malyl-CoA. Reaction R00473 (FRZ61_42590, FRZ61_45950), as in step 14 of reaction sequence 46.
(11) L-Malyl-CoA <=> (S)-Malate. Reaction R10612. No gene is listed for this step.
(12) From the product of step 9: Propanoyl-CoA <=> (S)-Methylmalonyl-CoA. Reaction R01859 (pccA, FRZ61_18450), as in step 1 of reaction sequence 33.
(13) (S)-Methylmalonyl-CoA <=> (R)-Methylmalonyl-CoA. Reaction R02765 (FRZ61_22820), as in step 2 of reaction sequence 33.
(14) (R)-Methylmalonyl-CoA <=> Succinyl-CoA. Reaction R00833 (mcmA), as in step 3 of reaction sequence 33.

Reaction sequence 48
(1) Uroporphyrinogen III <=> Precorrin 2. 2 S-Adenosyl-L-methionine + Uroporphyrinogen III <=> 2 S-Adenosyl-L-homocysteine + Precorrin 2 (R03194, EC 2.1.1.107). Catalysed by uroporphyrin-III C-methyltransferase / precorrin-2 dehydrogenase / sirohydrochlorin ferrochelatase: cysG (FRZ61_04320); uroporphyrin-III C-methyltransferase: FRZ61_37990.
(2) Precorrin 2 <=> Sirohydrochlorin. Precorrin 2 + NAD+ <=> Sirohydrochlorin + NADH + H+ (R03947, EC 1.3.1.76). Catalysed by uroporphyrin-III C-methyltransferase / precorrin-2 dehydrogenase / sirohydrochlorin ferrochelatase: cysG.
(3) Sirohydrochlorin <=> Cobalt-sirohydrochlorin. Sirohydrochlorin + Cobalt ion <=> Cobalt-sirohydrochlorin + 2 H+ (R05807, EC 4.99.1.3). Catalysed by sirohydrochlorin cobaltochelatase: FRZ61_38110.
(4) Cobalt-sirohydrochlorin <=> Cobalt-factor III. Cobalt-sirohydrochlorin + S-Adenosyl-L-methionine <=> Cobalt-factor III + S-Adenosyl-L-homocysteine (R05808, EC 2.1.1.151). Catalysed by precorrin-2/cobalt-factor-2 C20-methyltransferase: FRZ61_38080.
(5) Cobalt-factor III <=> Cobalt-precorrin 4. S-Adenosyl-L-methionine + Cobalt-factor III + Reduced acceptor <=> S-Adenosyl-L-homocysteine + Cobalt-precorrin 4 + Acceptor (R11580, EC 2.1.1.272). Catalysed by cobalt-precorrin 5A hydrolase / cobalt-factor III methyltransferase / precorrin-3B C17-methyltransferase: FRZ61_38070.
(6) Cobalt-precorrin 4 <=> Cobalt-precorrin 5A. Cobalt-precorrin 4 + S-Adenosyl-L-methionine <=> Cobalt-precorrin 5A + S-Adenosyl-L-homocysteine (R05810, EC 2.1.1.271). Catalysed by precorrin-4/cobalt-precorrin-4 C11-methyltransferase: FRZ61_38060.
(7) Cobalt-precorrin 5A <=> Cobalt-precorrin 5B. Cobalt-precorrin 5A + H2O <=> Cobalt-precorrin 5B + Acetaldehyde (R07772, EC 3.7.1.12). Catalysed by cobalt-precorrin 5A hydrolase / cobalt-factor III methyltransferase / precorrin-3B C17-methyltransferase: FRZ61_38070.
(8) Cobalt-precorrin 5B <=> Cobalt-precorrin 6. Cobalt-precorrin 5B + S-Adenosyl-L-methionine <=> Cobalt-precorrin 6 + S-Adenosyl-L-homocysteine (R07773, EC 2.1.1.195). Catalysed by cobalt-precorrin-5B (C1)-methyltransferase: cbiD (FRZ61_38000).
(9) Cobalt-precorrin 6 <=> Cobalt-dihydro-precorrin 6. Cobalt-precorrin 6 + NADH + H+ <=> Cobalt-dihydro-precorrin 6 + NAD+ (R05812, EC 1.3.1.106). Catalysed by precorrin-6A/cobalt-precorrin-6A reductase: FRZ61_38010.
(10) Cobalt-dihydro-precorrin 6 <=> Cobalt-precorrin 7. Cobalt-dihydro-precorrin 6 + S-Adenosyl-L-methionine <=> Cobalt-precorrin 7 + S-Adenosyl-L-homocysteine + CO2 (R07774, EC 2.1.1.196). Catalysed by precorrin-6B C5,15-methyltransferase / cobalt-precorrin-6B C5,C15-methyltransferase: FRZ61_38090.
(11) Cobalt-precorrin 7 <=> Cobalt-precorrin 8. Cobalt-precorrin 7 + S-Adenosyl-L-methionine <=> Cobalt-precorrin 8 + S-Adenosyl-L-homocysteine (R07775, EC 2.1.1.289). Catalysed by precorrin-6B C5,15-methyltransferase / cobalt-precorrin-6B C5,C15-methyltransferase: FRZ61_38090.
(12) Cobalt-precorrin 8 <=> Cobyrinate (R05814, EC 5.4.99.60). Catalysed by precorrin-8X/cobalt-precorrin-8 methylmutase: cobH (FRZ61_38100).
(13) Cobyrinate <=> Cob(II)yrinate a,c diamide. Cobyrinate + 2 L-Glutamine + 2 ATP + 2 H2O <=> Cob(II)yrinate a,c diamide + 2 L-Glutamate + 2 ADP + 2 Orthophosphate (R05815, EC 6.3.5.11). Catalysed by cobyrinic acid a,c-diamide synthase: FRZ61_37980.

Reaction sequence 49 (genes listed for only part of it)
(1) CO2 + D-Ribulose 1,5-bisphosphate <=> 3-Phospho-D-glycerate. Reaction R00024. No gene is listed for this step.
(2) 3-Phospho-D-glycerate <=> 3-Phospho-D-glyceroyl phosphate. Reaction R01512 (pgk), as in step 7 of reaction sequence 7.
(3) 3-Phospho-D-glyceroyl phosphate <=> D-Glyceraldehyde 3-phosphate. Reaction R01061 (gapB), as in step 6 of reaction sequence 7.
(4) D-Glyceraldehyde 3-phosphate <=> Glycerone phosphate. Reaction R01015 (tpiA), as in step 5 of reaction sequence 7.
(5) D-Glyceraldehyde 3-phosphate + Glycerone phosphate <=> D-Fructose 1,6-bisphosphate. Reaction R01068 (FRZ61_39580, FRZ61_25400), as in step 4 of reaction sequence 7.
(6) D-Fructose 1,6-bisphosphate <=> D-Fructose 6-phosphate. D-Fructose 1,6-bisphosphate + H2O <=> D-Fructose 6-phosphate + Orthophosphate (R00762, EC 3.1.3.11). Catalysed by fructose-1,6-bisphosphatase II / sedoheptulose-1,7-bisphosphatase: gplX (FRZ61_25550).
(7) D-Fructose 6-phosphate + D-Glyceraldehyde 3-phosphate <=> D-Erythrose 4-phosphate + D-Xylulose 5-phosphate. Reaction R01067 (FRZ61_03750, FRZ61_03760, FRZ61_39510), as in step 1 of reaction sequence 20.
(8) D-Erythrose 4-phosphate + Glycerone phosphate <=> Sedoheptulose 1,7-bisphosphate. Sedoheptulose 1,7-bisphosphate <=> Glycerone phosphate + D-Erythrose 4-phosphate (R01829, EC 4.1.2.13). Catalysed by fructose-bisphosphate aldolase, class I: FRZ61_39580.
(9) From the product of step 7: D-Erythrose 4-phosphate + D-Fructose 6-phosphate <=> Sedoheptulose 7-phosphate + D-Glyceraldehyde 3-phosphate. Reaction R08575 (FRZ61_03640, tal), as in step 2 of reaction sequence 20.
(10) From the product of step 8: Sedoheptulose 1,7-bisphosphate <=> Sedoheptulose 7-phosphate. Sedoheptulose 1,7-bisphosphate + H2O <=> Sedoheptulose 7-phosphate + Orthophosphate (R01845, EC 3.1.3.11, 3.1.3.37). Catalysed by fructose-1,6-bisphosphatase II / sedoheptulose-1,7-bisphosphatase: gplX.
(11) Sedoheptulose 7-phosphate + D-Glyceraldehyde 3-phosphate <=> D-Ribose 5-phosphate + D-Xylulose 5-phosphate. Reaction R01641 (FRZ61_03750, FRZ61_03760, FRZ61_39510), as in step 3 of reaction sequence 20.
(12) D-Ribose 5-phosphate <=> D-Ribulose 5-phosphate. Reaction R01056 (FRZ61_26540), as in step 5 of reaction sequence 20.
(13) From the product of step 11: D-Xylulose 5-phosphate <=> D-Ribulose 5-phosphate. Reaction R01529 (FRZ61_51510), as in step 4 of reaction sequence 20.
(14) D-Ribulose 5-phosphate <=> D-Ribulose 1,5-bisphosphate. Reaction R01523. No gene is listed for this step.

Reaction sequence 50 (genes listed for only part of it)
(1) GTP <=> Formamidopyrimidine nucleoside triphosphate. GTP + H2O <=> Formamidopyrimidine nucleoside triphosphate (R00428, EC 3.5.4.16). Catalysed by GTP cyclohydrolase IA: folE (FRZ61_06150).
(2) Formamidopyrimidine nucleoside triphosphate <=> 2,5-Diaminopyrimidine nucleoside triphosphate. Formamidopyrimidine nucleoside triphosphate + H2O <=> 2,5-Diaminopyrimidine nucleoside triphosphate + Formate (R05046, EC 3.5.4.16). Catalysed by GTP cyclohydrolase IA: folE.
(3) 2,5-Diaminopyrimidine nucleoside triphosphate <=> 2,5-Diamino-6-(5'-triphosphoryl-3',4'-trihydroxy-2'-oxopentyl)-amino-4-oxopyrimidine (R05048, EC 3.5.4.16). Catalysed by GTP cyclohydrolase IA: folE.
(4) 2,5-Diamino-6-(5'-triphosphoryl-3',4'-trihydroxy-2'-oxopentyl)-amino-4-oxopyrimidine <=> 7,8-Dihydroneopterin 3'-triphosphate. 7,8-Dihydroneopterin 3'-triphosphate + H2O <=> 2,5-Diamino-6-(5'-triphosphoryl-3',4'-trihydroxy-2'-oxopentyl)-amino-4-oxopyrimidine (R04639, EC 3.5.4.16). Catalysed by GTP cyclohydrolase IA: folE.
(5) 7,8-Dihydroneopterin 3'-triphosphate <=> Dihydroneopterin phosphate. Reaction R04638. No gene is listed for this step.
(6) Dihydroneopterin phosphate <=> 7,8-Dihydroneopterin. Reaction R04621. No gene is listed for this step.
* Alternative to steps 5-6: 7,8-Dihydroneopterin 3'-triphosphate <=> 7,8-Dihydroneopterin. 7,8-Dihydroneopterin 3'-triphosphate + 3 H2O <=> 7,8-Dihydroneopterin + 3 Orthophosphate (R04620, EC 3.1.3.1). Catalysed by alkaline phosphatase D: FRZ61_51720.
(7) 7,8-Dihydroneopterin <=> 6-(Hydroxymethyl)-7,8-dihydropterin. 7,8-Dihydroneopterin <=> Glycolaldehyde + 6-(Hydroxymethyl)-7,8-dihydropterin (R03504, EC 4.1.2.25). Catalysed by 7,8-dihydroneopterin aldolase/epimerase/oxygenase: FRZ61_09830.
(8) 6-(Hydroxymethyl)-7,8-dihydropterin <=> 6-Hydroxymethyl-7,8-dihydropterin diphosphate. ATP + 6-(Hydroxymethyl)-7,8-dihydropterin <=> AMP + 6-Hydroxymethyl-7,8-dihydropterin diphosphate (R03503, EC 2.7.6.3). Catalysed by 2-amino-4-hydroxy-6-hydroxymethyldihydropteridine diphosphokinase: FRZ61_27050.
(9) From the product of step 7: 6-(Hydroxymethyl)-7,8-dihydropterin <=> Dihydropteroate. 6-(Hydroxymethyl)-7,8-dihydropterin + 4-Aminobenzoate <=> Dihydropteroate + H2O (R03066, EC 2.5.1.15). Catalysed by dihydropteroate synthase: FRZ61_39310.
(10) From the product of step 8: 6-Hydroxymethyl-7,8-dihydropterin diphosphate <=> Dihydropteroate. 6-Hydroxymethyl-7,8-dihydropterin diphosphate + 4-Aminobenzoate <=> Diphosphate + Dihydropteroate (R03067, EC 2.5.1.15). Catalysed by dihydropteroate synthase: FRZ61_39310.
(11) Dihydropteroate <=> Dihydrofolate. ATP + Dihydropteroate + L-Glutamate <=> ADP + Orthophosphate + Dihydrofolate (R02237, EC 6.3.2.12, 6.3.2.17). Catalysed by dihydrofolate synthase / folylpolyglutamate synthase: folC (FRZ61_01970).
(12) Dihydrofolate <=> Tetrahydrofolate. Reaction R00936 or R00939. No gene is listed for this step.

Reaction sequence 51 (genes listed for only part of it)
(1) L-Glutamate <=> L-Glutamyl-tRNA(Glu). tRNA(Glu) + L-Glutamate + ATP <=> L-Glutamyl-tRNA(Glu) + Diphosphate + AMP (R05578, EC 6.1.1.17). Catalysed by glutamyl-tRNA synthetase: gltX2 (FRZ61_22550), gltX1 (FRZ61_36290).
(2) L-Glutamyl-tRNA(Glu) <=> (S)-4-Amino-5-oxopentanoate. L-Glutamyl-tRNA(Glu) + NADPH + H+ <=> (S)-4-Amino-5-oxopentanoate + tRNA(Glu) + NADP+ (R04109, EC 1.2.1.70). Catalysed by glutamyl-tRNA reductase: hemA (FRZ61_42220).
(3) (S)-4-Amino-5-oxopentanoate <=> 5-Aminolevulinate. 5-Aminolevulinate <=> (S)-4-Amino-5-oxopentanoate (R02272, EC 5.4.3.8). Catalysed by glutamate-1-semialdehyde 2,1-aminomutase: FRZ61_17100, hemL (FRZ61_19750), hemL (FRZ61_23340), FRZ61_24800, FRZ61_27300, atrB (FRZ61_28740), hemL (FRZ61_28770), hemL (FRZ61_43440).
(4) 5-Aminolevulinate <=> Porphobilinogen. 2 5-Aminolevulinate <=> Porphobilinogen + 2 H2O (R00036, EC 4.2.1.24). Catalysed by porphobilinogen synthase: FRZ61_17560.
(5) Porphobilinogen <=> Hydroxymethylbilane. 4 Porphobilinogen + H2O <=> Hydroxymethylbilane + 4 Ammonia (R00084, EC 2.5.1.61). Catalysed by hydroxymethylbilane synthase: hemC (FRZ61_51680).
(6) Hydroxymethylbilane <=> Uroporphyrinogen III. Reaction R03165. No gene is listed for this step.
(7) Uroporphyrinogen III <=> Coproporphyrinogen III. Uroporphyrinogen III <=> Coproporphyrinogen III + 4 CO2 (R03197, EC 4.1.1.37). Catalysed by uroporphyrinogen decarboxylase: hemE (FRZ61_50450).
(8) Coproporphyrinogen III <=> Protoporphyrinogen IX. Coproporphyrinogen III + Oxygen <=> Protoporphyrinogen IX + 2 CO2 + 2 H2O (R03220, EC 1.3.3.3). Catalysed by coproporphyrinogen III oxidase: hemF (FRZ61_09310). Alternatively: Coproporphyrinogen III + 2 S-Adenosyl-L-methionine <=> Protoporphyrinogen IX + 2 CO2 + 2 L-Methionine + 2 5'-Deoxyadenosine (R06895, EC 1.3.98.3). Catalysed by oxygen-independent coproporphyrinogen III oxidase: hemN (FRZ61_11660).
(9) Protoporphyrinogen IX <=> Protoporphyrin. Protoporphyrinogen IX + 3 Acceptor <=> Protoporphyrin + 3 Reduced acceptor (R12605, EC 1.3.99.-). Catalysed by protoporphyrinogen IX oxidase: FRZ61_50470.
(10) Protoporphyrin <=> Heme. Protoporphyrin + Fe2+ <=> Heme + 2 H+ (R00310, EC 4.98.1.1). Catalysed by protoporphyrin/coproporphyrin ferrochelatase: hemH (FRZ61_50460).

Reaction sequence 52 (genes listed for only part of it)
(1) Acetyl-CoA <=> Pyruvate. Reaction R01196 or R10866. No gene is listed for this step.
(2) Pyruvate <=> Phosphoenolpyruvate. ATP + Pyruvate + H2O <=> AMP + Phosphoenolpyruvate + Orthophosphate (R00199, EC 2.7.9.2). Catalysed by pyruvate, water dikinase: FRZ61_46360, FRZ61_46370. Alternatively: Reaction R00206 (FRZ61_12350, FRZ61_13140), as in step 2 of reaction sequence 42.
(3) Phosphoenolpyruvate <=> Oxaloacetate. Orthophosphate + Oxaloacetate <=> H2O + Phosphoenolpyruvate + CO2 (R00345, EC 4.1.1.31). Catalysed by phosphoenolpyruvate carboxylase: FRZ61_24870.
(4) Oxaloacetate <=> (S)-Malate. Reaction R00342 (mdh), as in step 10 of reaction sequence 3.
(5) (S)-Malate <=> Fumarate. Reaction R01082 (fumC), as in step 9 of reaction sequence 3.
(6) Fumarate <=> Succinate. Reaction R02164 (sdhA, sdhB, sdhC, sdhD), as in step 8 of reaction sequence 3.
(7) Succinate <=> Succinyl-CoA. Reaction R00405 (FRZ61_47060, FRZ61_51970, sucC), as in step 7 of reaction sequence 3.
(8) Succinyl-CoA <=> 2-Oxoglutarate. Reaction R01197. No gene is listed for this step.
(9) 2-Oxoglutarate <=> Isocitrate. Reaction R00267 (FRZ61_34300), as in step 3 of reaction sequence 3.
(10) Isocitrate <=> cis-Aconitate. Reaction R01900 (FRZ61_48800), as in step 2 of reaction sequence 3.
(11) cis-Aconitate <=> Citrate. Reaction R01325 (FRZ61_48800), as in step 2 of reaction sequence 3.
(12) Citrate <=> (3S)-Citryl-CoA. Reaction R01322. No gene is listed for this step.
(13) (3S)-Citryl-CoA <=> Oxaloacetate + Acetyl-CoA. Reaction R00354. No gene is listed for this step.

Reaction sequence 53 (genes listed for only part of it)
(1) UDP-N-acetyl-alpha-D-glucosamine <=> UDP-3-O-(3-hydroxytetradecanoyl)-N-acetylglucosamine. (3R)-3-Hydroxytetradecanoyl-[acyl-carrier protein] + UDP-N-acetyl-alpha-D-glucosamine <=> Acyl-carrier protein + UDP-3-O-(3-hydroxytetradecanoyl)-N-acetylglucosamine (R04567, EC 2.3.1.129). Catalysed by UDP-N-acetylglucosamine acyltransferase: lpxA (FRZ61_22610).
(2) UDP-3-O-(3-hydroxytetradecanoyl)-N-acetylglucosamine <=> UDP-3-O-(3-hydroxytetradecanoyl)-D-glucosamine. UDP-3-O-(3-hydroxytetradecanoyl)-N-acetylglucosamine + H2O <=> UDP-3-O-(3-hydroxytetradecanoyl)-D-glucosamine + Acetate (R04587, EC 3.5.1.108). Catalysed by UDP-3-O-[3-hydroxymyristoyl] N-acetylglucosamine deacetylase: FRZ61_11380.
(3) UDP-3-O-(3-hydroxytetradecanoyl)-D-glucosamine <=> UDP-2,3-bis(3-hydroxytetradecanoyl)glucosamine. UDP-3-O-(3-hydroxytetradecanoyl)-D-glucosamine + (3R)-3-Hydroxytetradecanoyl-[acyl-carrier protein] <=> UDP-2,3-bis(3-hydroxytetradecanoyl)glucosamine + Acyl-carrier protein (R04550, EC 2.3.1.191). Catalysed by UDP-3-O-[3-hydroxymyristoyl] glucosamine N-acyltransferase: lpxD (FRZ61_16540).
(4) UDP-2,3-bis(3-hydroxytetradecanoyl)glucosamine <=> Lipid X. UDP-2,3-bis(3-hydroxytetradecanoyl)glucosamine + H2O <=> UMP + Lipid X (R04549, EC 3.6.1.54). Catalysed by UDP-2,3-diacylglucosamine hydrolase: FRZ61_22600.
(5) UDP-2,3-bis(3-hydroxytetradecanoyl)glucosamine + Lipid X <=> Lipid A disaccharide. UDP-2,3-bis(3-hydroxytetradecanoyl)glucosamine + Lipid X <=> UDP + Lipid A disaccharide (R04606, EC 2.4.1.182). Catalysed by lipid-A-disaccharide synthase: FRZ61_22590.
(6) Lipid A disaccharide <=> 2,3,2'3'-Tetrakis(3-hydroxytetradecanoyl)-D-glucosaminyl-1,6-beta-D-glucosamine 1,4'-bisphosphate. ATP + Lipid A disaccharide <=> ADP + 2,3,2'3'-Tetrakis(3-hydroxytetradecanoyl)-D-glucosaminyl-1,6-beta-D-glucosamine 1,4'-bisphosphate (R04657, EC 2.7.1.130). Catalysed by tetraacyldisaccharide 4'-kinase: lpxK (FRZ61_07450).
(7) 2,3,2'3'-Tetrakis(3-hydroxytetradecanoyl)-D-glucosaminyl-1,6-beta-D-glucosamine 1,4'-bisphosphate <=> 3-Deoxy-D-manno-octulosonyl-lipid IV(A). 2,3,2'3'-Tetrakis(3-hydroxytetradecanoyl)-D-glucosaminyl-1,6-beta-D-glucosamine 1,4'-bisphosphate + CMP-3-deoxy-D-manno-octulosonate <=> 3-Deoxy-D-manno-octulosonyl-lipid IV(A) + CMP (R04658, EC 2.4.99.12). Catalysed by 3-deoxy-D-manno-octulosonic-acid transferase: FRZ61_07460.
(8) 3-Deoxy-D-manno-octulosonyl-lipid IV(A) <=> KDO2-lipid IVA. 3-Deoxy-D-manno-octulosonyl-lipid IV(A) + CMP-3-deoxy-D-manno-octulosonate <=> KDO2-lipid IVA + CMP (R05074, EC 2.4.99.13). Catalysed by 3-deoxy-D-manno-octulosonic-acid transferase: FRZ61_07460.
(9) KDO2-lipid IVA <=> Lauroyl-KDO2-lipid IV(A). Dodecanoyl-[acyl-carrier protein] + KDO2-lipid IVA <=> Lauroyl-KDO2-lipid IV(A) + Acyl-carrier protein (R05146, EC 2.3.1.241). Catalysed by Kdo2-lipid IVA lauroyltransferase/acyltransferase: msbB (FRZ61_24820).
(10) Lauroyl-KDO2-lipid IV(A) <=> KDO2-lipid A. Reaction R05075. No gene is listed for this step.

Reaction sequence 54 (genes listed for only part of it)
(1) Uroporphyrinogen III <=> Precorrin 2. Reaction R03194 (cysG, FRZ61_37990), as in step 1 of reaction sequence 48.
(2) Precorrin 2 <=> Precorrin 3A. S-Adenosyl-L-methionine + Precorrin 2 <=> S-Adenosyl-L-homocysteine + Precorrin 3A + H+ (R03948, EC 2.1.1.130). Catalysed by precorrin-2/cobalt-factor-2 C20-methyltransferase: FRZ61_38080.
(3) Precorrin 3A <=> Precorrin 3B. Reaction R05217. No gene is listed for this step.
(4) Precorrin 3B <=> Precorrin 4. S-Adenosyl-L-methionine + Precorrin 3B <=> S-Adenosyl-L-homocysteine + Precorrin 4 (R05180, EC 2.1.1.131). Catalysed by cobalt-precorrin 5A hydrolase / cobalt-factor III methyltransferase / precorrin-3B C17-methyltransferase: FRZ61_38070.
(5) Precorrin 4 <=> Precorrin 5. S-Adenosyl-L-methionine + Precorrin 4 <=> S-Adenosyl-L-homocysteine + Precorrin 5 (R05181, EC 2.1.1.133). Catalysed by precorrin-4/cobalt-precorrin-4 C11-methyltransferase: FRZ61_38060.
(6) Precorrin 5 <=> Precorrin 6X. Reaction R05219. No gene is listed for this step.
(7) Precorrin 6X <=> Precorrin 6Y. Precorrin 6Y + NADP+ <=> Precorrin 6X + NADPH + H+ (R05150, EC 1.3.1.54). Catalysed by precorrin-6A/cobalt-precorrin-6A reductase: FRZ61_38010.
(8) Precorrin 6Y <=> Precorrin 8X. 2 S-Adenosyl-L-methionine + Precorrin 6Y <=> 2 S-Adenosyl-L-homocysteine + Precorrin 8X + CO2 (R05149, EC 2.1.1.132). Catalysed by precorrin-6B C5,15-methyltransferase / cobalt-precorrin-6B C5,C15-methyltransferase: FRZ61_38090.
(9) Precorrin 8X <=> Hydrogenobyrinate (R05177, EC 5.4.99.61). Catalysed by precorrin-8X/cobalt-precorrin-8 methylmutase: cobH.
(10) Hydrogenobyrinate <=> Hydrogenobyrinate a,c diamide. Hydrogenobyrinate + 2 L-Glutamine + 2 ATP + 2 H2O <=> Hydrogenobyrinate a,c diamide + 2 Orthophosphate + 2 L-Glutamate + 2 ADP (R05224, EC 6.3.5.9). Catalysed by cobyrinic acid a,c-diamide synthase: FRZ61_37980.
(11) Hydrogenobyrinate a,c diamide <=> Cob(II)yrinate a,c diamide. Hydrogenobyrinate a,c diamide + Cobalt ion + ATP + H2O <=> Cob(II)yrinate a,c diamide + Orthophosphate + ADP + H+ (R05227, EC 6.6.1.2). Catalysed by cobaltochelatase CobN: cobN (FRZ61_38150); cobaltochelatase CobS: FRZ61_42720; cobaltochelatase CobT: cobT (FRZ61_42730).

Reaction sequence 55
(1) GTP <=> 2,5-Diamino-6-(5-phospho-D-ribosylamino)pyrimidin-4(3H)-one. GTP + 4 H2O <=> Formate + 2,5-Diamino-6-(5-phospho-D-ribosylamino)pyrimidin-4(3H)-one + 2 Orthophosphate (R00425, EC 3.5.4.25). Catalysed by GTP cyclohydrolase II: FRZ61_50810; 3,4-dihydroxy 2-butanone 4-phosphate synthase / GTP cyclohydrolase II: FRZ61_26490.

The pathway described above: Metabolic pathways - Hypericibacter adhaerens
KEGG pathway hadh01100
